Organism: Homo sapiens
Category: Metabolite Pathway / Metabolic

Description:
A triglyceride (TG, triacylglycerol, TAG, or triacylglyceride) is an ester derived from glycerol and three fatty acids. Triglycerides are the main constituents of body fat in humans and other animals, as well as vegetable fat. They are also present in the blood to enable the bidirectional transference of adipose fat and blood glucose from the liver, and are a major component of human skin oils. (Wikipedia) De novo biosynthesis of triglycerides is also known as the phosphatidic acid pathway, and it is mainly associated with the liver and adipose tissue. All membrane-localized enzymes are coloured dark green in the image. First, dihydroxyacetone phosphate (or glycerone phosphate) from glycolysis is used by the cytosolic enzyme glycerol-3-phosphate dehydrogenase [NAD(+)] to synthesize sn-glycerol 3-phosphate. Second, the mitochondrial outer membrane enzyme glycerol-3-phosphate acyltransferase esterifies an acyl-group to the sn-1 position of sn-glycerol 3-phosphate to form 1-acyl-sn-glycerol 3-phosphate (lysophosphatidic acid or LPA). The next three steps are localized to the endoplasmic reticulum membrane. The enzyme 1-acyl-sn-glycerol-3-phosphate acyltransferase converts LPA into phosphatidic acid (1,2-diacyl-sn-glycerol 3-phosphate) by esterifying an acyl-group to the sn-2 position of the glycerol backbone. Next, magnesium-dependent phosphatidate phosphatase catalyzes the conversion of phosphatidic acid into diacylglycerol. Last, the enzyme diacylglycerol O-acyltransferase synthesizes triacylglycerol from diacylglycerol and a fatty acyl-CoA.

Proteins:
Glycerol-3-phosphate acyltransferase 1, mitochondrial (GPAM, Q9HCL2); Glycerol-3-phosphate dehydrogenase [NAD(+)], cytoplasmic (GPD1, P21695); 1-acyl-sn-glycerol-3-phosphate acyltransferase alpha (AGPAT1, Q99943); Diacylglycerol O-acyltransferase 1 (DGAT1, O75907); Phosphatidate phosphatase LPIN1 (LPIN1, Q14693)

Metabolites:
Coenzyme A; DG(10:0/i-19:0/0:0); Decanoyl-CoA; Dihydroxyacetone phosphate; Glycerol 3-phosphate; Hydrogen Ion; Isododecanoyl-CoA; Isononadecanoyl-CoA; LPA(10:0/0:0); NAD; NADH; PA(10:0/i-19:0); Phosphate; TG(10:0/i-19:0/i-12:0); Water

Reactions:
1. NADH + Dihydroxyacetone phosphate + Hydrogen Ion => NAD + Glycerol 3-phosphate; enzyme: Glycerol-3-phosphate dehydrogenase [NAD(+)], cytoplasmic (GPD1)
2. Decanoyl-CoA + Glycerol 3-phosphate => Coenzyme A + LPA(10:0/0:0); enzyme: Glycerol-3-phosphate acyltransferase 1, mitochondrial (GPAM)
3. LPA(10:0/0:0) + Isononadecanoyl-CoA => Coenzyme A + PA(10:0/i-19:0); enzyme: 1-acyl-sn-glycerol-3-phosphate acyltransferase alpha (AGPAT1)
4. PA(10:0/i-19:0) + Water => DG(10:0/i-19:0/0:0) + Phosphate; enzyme: Phosphatidate phosphatase LPIN1 (LPIN1)
5. DG(10:0/i-19:0/0:0) + Isododecanoyl-CoA => Coenzyme A + TG(10:0/i-19:0/i-12:0); enzyme: Diacylglycerol O-acyltransferase 1 (DGAT1)

Linked pathways:
Glycolysis via Dihydroxyacetone phosphate

References:
PMID 18238778, PMID 21873652, PMID 16214399, PMID 8944226, PMID 24549054, PMID 7772607, PMID 14702039, PMID 17974005

Pathway: De Novo Triacylglycerol Biosynthesis TG(10:0/i-19:0/i-12:0) (SMP0032282, PW033181)